Achromobacter xylosoxidans GCA_040438975.1 (cristalzucsd/Achromobacter_xylosoxidans): Glycolysis / Gluconeogenesis
Organism: Achromobacter xylosoxidans
19 reactions and 24 genes.
The model file names no subsystems; reactions are grouped by the subsystem or pathway that their identifiers have in BiGG, VMH, KEGG or MetaCyc, so a group may be only a fragment of its pathway.

1. Glucose-1-phosphate adenylyltransferase (GLGC), EC 2.7.7.27
   H+ + ATP + D-Glucose 1-phosphate -> ADPglucose + Diphosphate  (cytoplasm)

2. Glycogen synthase (ADPGlc) (GLCS1), EC 2.4.1.21
   ADPglucose -> H+ + ADP + Glycogen  (cytoplasm)
   Genes: G_XCG89255__46__1

3. 1,4-alpha-glucan branching enzyme (glycogen -> bglycogen) (GLBRAN2), EC 2.4.1.18
   Glycogen -> Branching glycogen  (cytoplasm)
   Genes: G_XCG89258__46__1

4. Glycogen debranching enzyme (bglycogen -> glycogen) (GLDBRAN2), EC 2.4.1.18
   Branching glycogen -> Glycogen  (cytoplasm)
   Genes: G_XCG89258__46__1

5. Glucose-1-phosphatase (G1PP), EC 3.1.3.10
   D-Glucose 1-phosphate + H2O -> Phosphate + D-Glucose  (cytoplasm)

6. Enolase (ENO), EC 4.2.1.11
   D-Glycerate 2-phosphate <-> Phosphoenolpyruvate + H2O  (cytoplasm)
   Genes: G_XCG92567__46__1 or G_XCG88556__46__1

7. Pyruvate kinase (PYK), EC 2.7.1.40
   Phosphoenolpyruvate + H+ + ADP -> ATP + Pyruvate  (cytoplasm)
   Genes: G_XCG92093__46__1

8. Phosphoenolpyruvate synthase (PPS), EC 2.7.9.2
   ATP + H2O + Pyruvate -> Phosphoenolpyruvate + 2 H+ + Phosphate + AMP  (cytoplasm)
   Genes: G_XCG93590__46__1 or G_XCG94140__46__1 or G_XCG93453__46__1

9. Pyruvate dehydrogenase (PDH), EC 1.8.1.4, 1.2.1.51, 1.2.4.1, 2.3.1.12
   NAD+ + Pyruvate + CoA -> Acetyl-CoA + NADH + CO2  (cytoplasm)
   Genes: (G_XCG94120__46__1 or G_XCG93266__46__1 or G_XCG93266__46__1 or G_XCG93494__46__1 or G_XCG93494__46__1) and G_XCG93495__46__1 and G_XCG93496__46__1 and G_XCG90688__46__1

10. Fructose-bisphosphate aldolase (FBA), EC 4.1.2.13
   D-Fructose 1,6-bisphosphate <-> Dihydroxyacetone phosphate + Glyceraldehyde 3-phosphate  (cytoplasm)
   Genes: G_XCG90003__46__1

11. Triose-phosphate isomerase (TPI), EC 5.3.1.1
   Dihydroxyacetone phosphate <-> Glyceraldehyde 3-phosphate  (cytoplasm)
   Genes: G_XCG92357__46__1

12. Glyceraldehyde-3-phosphate dehydrogenase (GAPD), EC 1.2.1.12, 1.2.1.59
   NAD+ + Glyceraldehyde 3-phosphate + Phosphate <-> 3-Phospho-D-glyceroyl phosphate + H+ + NADH  (cytoplasm)
   Genes: G_XCG90047__46__1

13. Phosphoglycerate kinase (PGK), EC 2.7.2.3
   3-Phospho-D-glycerate + ATP <-> 3-Phospho-D-glyceroyl phosphate + ADP  (cytoplasm)
   Genes: G_XCG90046__46__1

14. Fructose 6-phosphate aldolase (F6PA), EC 4.1.2
   D-Fructose 6-phosphate <-> Glyceraldehyde 3-phosphate + Dihydroxyacetone  (cytoplasm)
   Genes: G_XCG88778__46__1

15. Glucose-6-phosphate isomerase (PGI), EC 5.3.1.9
   D-Glucose 6-phosphate <-> D-Fructose 6-phosphate  (cytoplasm)
   Genes: G_XCG89363__46__1 or G_XCG90461__46__1

16. Glucose-1-phosphatase (G1PPpp), EC 3.1.3.10
   H2O + D-Glucose 1-phosphate -> D-Glucose + Phosphate  (periplasm)

17. Phosphoglycerate mutase (PGM), EC 5.4.2.1, 5.4.2.11, 5.4.2.12
   D-Glycerate 2-phosphate <-> 3-Phospho-D-glycerate  (cytoplasm)
   Genes: G_XCG90784__46__1

18. Glucose-6-phosphate phosphatase (G6PP), EC 3.1.3.9, 3.1.3.58
   H2O + D-Glucose 6-phosphate -> Phosphate + D-Glucose  (cytoplasm)
   Genes: G_XCG88498__46__1

19. Fructose-bisphosphatase (FBP), EC 3.1.3.11
   D-Fructose 1,6-bisphosphate + H2O -> Phosphate + D-Fructose 6-phosphate  (cytoplasm)
   Genes: G_XCG92821__46__1